Tryptophan metabolism in Helicobacter pylori CPY3281
Subsystem of AGORA2 Helicobacter pylori CPY3281, a genome-scale metabolic model of Helicobacter pylori CPY3281, version 2.01. It holds 13 reactions and 21 genes.
Reactions are grouped by the subsystem they have in other AGORA2 strains.

- 2 Acetyl-CoA <=> Acetoacetyl-CoA + Coenzyme A in the cytoplasm. Acetyl Coenzyme A C-Acetyltransferase (EC 2.3.1.9), encoded by DV60_RS06490 or WP_001869476.1 or DV60_RS06490.
- 2-aminomuconate(2-) + Water + proton + Nicotinamide adenine dinucleotide phosphate - reduced => 2-oxoadipate(2-) + Nicotinamide adenine dinucleotide phosphate + Ammonium in the cytoplasm. 2-Aminomuconate Reductase (EC 1.5.1.-), encoded by WP_001169309.1.
- chorismate + L-glutamine => anthranilate + L-glutamate + proton + Pyruvate in the cytoplasm. anthranilate synthase (EC 4.1.3.27), encoded by 992017.3.1348_2.peg or 992017.3.1349_1.peg.
- anthranilate + 5-Phospho-alpha-D-ribose 1-diphosphate => Diphosphate + N-(5-Phospho-D-ribosyl)anthranilate in the cytoplasm. anthranilate phosphoribosyltransferase (EC 2.4.2.18), encoded by 992017.3.1347_5.peg.
- N-(5-Phospho-D-ribosyl)anthranilate <=> 1-(2-Carboxyphenylamino)-1-deoxy-D-ribulose 5-phosphate in the cytoplasm. phosphoribosylanthranilate isomerase (EC 5.3.1.24), encoded by 992017.3.1345_9_6.peg or 992017.3.1346_9_6.peg.
- 1-(2-Carboxyphenylamino)-1-deoxy-D-ribulose 5-phosphate + proton => C-(3-Indolyl)-glycerol 3-phosphate + Carbon dioxide + Water in the cytoplasm. indole-3-glycerol-phosphate synthase (EC 4.1.1.48), encoded by 992017.3.1345_9_6.peg or 992017.3.1346_9_6.peg.
- C-(3-Indolyl)-glycerol 3-phosphate + L-serine => Glyceraldehyde 3-phosphate + Water + L-tryptophan in the cytoplasm. tryptophan synthase (indoleglycerol phosphate) (EC 4.2.1.20), encoded by 992017.3.1343_10.peg or 992017.3.1344_11.peg.
- C-(3-Indolyl)-glycerol 3-phosphate <=> Glyceraldehyde 3-phosphate + Indole in the cytoplasm. (1S,2R)-1-C-(indol-3-yl)glycerol 3-phosphate (EC 4.2.1.20), encoded by (DV60_RS08905 and DV60_RS08910) or DV60_RS03530.
- Indole + L-serine => Water + L-tryptophan in the cytoplasm. tryptophan synthase (indole) (EC 4.2.1.122, 4.2.1.20), encoded by (DV60_RS08910 and DV60_RS08905) or DV60_RS03530.
- chorismate + Ammonium => anthranilate + Water + proton + Pyruvate in the cytoplasm. anthranilate synthase 2 (EC 4.1.3.27), encoded by DV60_RS08925 and DV60_RS08930.
- 5-(beta-Formylethyl)-4,6-dihydroxypicolinate + Water + Nicotinamide adenine dinucleotide phosphate <=> 5-(beta-Carboxyethyl)-4,6-dihydroxypicolinate + 2 proton + Nicotinamide adenine dinucleotide phosphate - reduced in the cytoplasm. 5-(2-Formylethyl)-4,6-dihydroxypicolinate: NADP+ Oxidoreductase, encoded by DV60_RS08440 or WP_000860960.1.
- 5-(beta-Formylethyl)-4,6-dihydroxypicolinate + Water + Nicotinamide adenine dinucleotide <=> 5-(beta-Carboxyethyl)-4,6-dihydroxypicolinate + 2 proton + Nicotinamide adenine dinucleotide - reduced in the cytoplasm. 5-(2-Formylethyl)-4,6-dihydroxypicolinate: NAD+ Oxidoreductase, encoded by DV60_RS08440 or WP_000860960.1.
- 2 3-hydroxyanthranilate + 4 O2 => Cinnavalininate + 2 Hydrogen peroxide + 4 proton + 2 superoxide in the cytoplasm. Catalase (EC 1.11.1.6), encoded by DV60_RS05025 or WP_000719523.1 or DV60_RS07390 or WP_000247336.1.